One subsystem of EMBL GEMs Bacillus flexus KLBMP 4941, a genome-scale metabolic model of Bacillus flexus KLBMP 4941: 5 reactions and 4 genes.
The model file names no subsystems; reactions are grouped by the subsystem or pathway that their identifiers have in BiGG, VMH, KEGG or MetaCyc, so a group may be only a fragment of its pathway.

- 5-amino-1-(5-phospho-D-ribosyl)imidazole + H2O -> 4-Amino-5-hydroxymethyl-2-methylpyrimidine + Glycolaldehyde + 0.5 O2 + Phosphate in the cytosol. 4 amino 5 hydroxymethyl 2 methylpyrimidine synthetase, encoded by thiC.
- Dethiobiotin + 2 Sulfur -> Biotin + H+ + Hydrogen sulfide in the cytosol. Biotin synthase (EC 2.8.1.6), encoded by bioB.
- 2 S-Adenosyl-L-methionine + Uroporphyrinogen III -> 2 S-Adenosyl-L-homocysteine + 2 H+ + Dihydrosirohydrochlorin in the cytosol. Uroporphyrinogen methyltransferase (EC 2.1.1.107), encoded by cobA or cobA.
- NAD+ + Dihydrosirohydrochlorin -> H+ + NADH + Sirohydrochlorin in the cytosol. Sirohydrochlorin dehydrogenase  NAD (EC 1.3.1.76), no gene assigned.
- Fe2+ + Sirohydrochlorin -> 2 H+ + Siroheme in the cytosol. Sirohydrochlorin ferrochetalase (EC 4.99.1.4), encoded by WP_061785380.1.

Genes: thiC, bioB, WP_061785380.1, cobA

Subsystem: Coenzymes and prosthetic groups